Cardiolipin Biosynthesis CL(16:1(9Z)/20:5(5Z,8Z,11Z,14Z,17Z)/20:2(11Z,14Z)/20:3(11Z,14Z,17Z)) (SMP0211256)

Organism: Homo sapiens
Category: Metabolite Pathway / Metabolic

Description:
Cardiolipin (CL) is an important component of the inner mitochondrial membrane where it constitutes about 20% of the total lipid composition. It is essential for the optimal function of numerous enzymes that are involved in mitochondrial energy metabolism (Wikipedia). Cardiolipin biosynthesis occurs mainly in the mitochondria, but there also exists an alternative synthesis route for CDP-diacylglycerol that takes place in the endoplasmic reticulum. This second route may supplement this pathway. All membrane-localized enzymes are coloured dark green in the image. First, dihydroxyacetone phosphate (or glycerone phosphate) from glycolysis is used by the cytosolic enzyme glycerol-3-phosphate dehydrogenase [NAD(+)] to synthesize sn-glycerol 3-phosphate. Second, the mitochondrial outer membrane enzyme glycerol-3-phosphate acyltransferase esterifies an acyl-group to the sn-1 position of sn-glycerol 3-phosphate to form 1-acyl-sn-glycerol 3-phosphate (lysophosphatidic acid or LPA). Third, the enzyme 1-acyl-sn-glycerol-3-phosphate acyltransferase converts LPA into phosphatidic acid (PA or 1,2-diacyl-sn-glycerol 3-phosphate) by esterifying an acyl-group to the sn-2 position of the glycerol backbone. PA is then transferred to the inner mitochondrial membrane to continue cardiolipin synthesis. Fourth, magnesium-dependent phosphatidate cytidylyltransferase catalyzes the conversion of PA into CDP-diacylglycerol. Fifth, CDP-diacylglycerol--glycerol-3-phosphate 3-phosphatidyltransferase synthesizes phosphatidylglycerophosphate (PGP). Sixth, phosphatidylglycerophosphatase and protein-tyrosine phosphatase dephosphorylates PGP to form phosphatidylglycerol (PG). Last, cardiolipin synthase catalyzes the synthesis of cardiolipin by transferring a phosphatidyl group from a second CDP-diacylglycerol to PG. It requires a divalent metal cation cofactor.

Reactions among these elements:
1. Dihydroxyacetone phosphate + NADH => Glycerol 3-phosphate + NAD; enzyme: Glycerol-3-phosphate dehydrogenase [NAD(+)], cytoplasmic (GPD1)
2. CDP-DG(16:1(9Z)/20:5(5Z,8Z,11Z,14Z,17Z)) + Glycerol 3-phosphate => PGP(16:1(9Z)/20:5(5Z,8Z,11Z,14Z,17Z)) + Cytidine monophosphate; enzyme: CDP-diacylglycerol--glycerol-3-phosphate 3-phosphatidyltransferase, mitochondrial
3. LysoPA(16:1(9Z)/0:0) + Eicosapentaenoyl-CoA => Coenzyme A + PA(16:1(9Z)/20:5(5Z,8Z,11Z,14Z,17Z)); enzyme: 1-Acyl-sn-glycerol-3-phosphate acyltransferase epsilon

Proteins:
Glycerol-3-phosphate dehydrogenase [NAD(+)], cytoplasmic (GPD1, P21695); 1-Acyl-sn-glycerol-3-phosphate acyltransferase epsilon (AGPAT5, Q9NUQ2); Phosphatidate cytidylyltransferase 2 (CDS2, O95674); CDP-diacylglycerol--glycerol-3-phosphate 3-phosphatidyltransferase, mitochondrial (PGS1, Q32NB8); Phosphatidylglycerophosphatase and protein-tyrosine phosphatase 1 (PTPMT1, Q8WUK0); Cardiolipin synthase (CRLS1, Q9UJA2); Glycerol-3-phosphate acyltransferase

Genes in the diagram:
GPAM

Metabolites:
CDP-DG(16:1(9Z)/20:5(5Z,8Z,11Z,14Z,17Z)); Coenzyme A; Cytidine monophosphate; Cytidine triphosphate; Dihydroxyacetone phosphate; Eicosapentaenoyl-CoA; Glycerol 3-phosphate; Hydrogen Ion; LysoPA(16:1(9Z)/0:0); NAD; NADH; PA(16:1(9Z)/20:5(5Z,8Z,11Z,14Z,17Z)); PG(16:0/16:0); PGP(16:1(9Z)/20:5(5Z,8Z,11Z,14Z,17Z)); Phosphate; Pyrophosphate; Water

References:
PMID 16678169, PMID 21173190, PMID 22409430, PMID 18238778, PMID 16460752, PMID 24549054, PMID 7772607, PMID 14702039, PMID 17974005